One subsystem of AGORA 1.03 Bacillus subtilis str. 168, a genome-scale metabolic model of Bacillus subtilis str. 168: 20 reactions and 26 genes.

1. aldehyde dehydrogenase (aminoacetaldehyde, nad[c])
   Aminoacetaldehyde + H2O + NAD+ <-> Glycine + 2 H+ + NADH  (cytosol)
   Genes: g.423.peg.3680 or g.423.peg.3454 or g.423.peg.3685 or g.423.peg.4070 or g.423.peg.1403

2. 2-Oxogluterate synthase
   CO2 + NADH + Succinyl-CoA -> 2-Oxoglutarate + CoA + NAD+  (cytosol)
   Genes: 224308.1.peg.1941 or 224308.1.peg.1942

3. alcohol dehydrogenase (glycerol), EC 1.1.1.21, 1.1.1.72
   D-Glyceraldehyde + H+ + NADH <-> Glycerol + NAD+  (cytosol)
   Genes: g.423.peg.2506 or g.423.peg.1839

4. alcohol dehydrogenase (butanol), EC 1.1.1, 1.1.1.-
   butanol + NAD+ <-> Butanal + H+ + NADH  (cytosol)
   Genes: g.423.peg.2464 and g.423.peg.2553

5. Lactaldehyde Dehydrogenase, EC 1.2.1.22
   H2O + (S)-lactaldehyde + NAD+ -> 2 H+ + (S)-lactate + NADH  (cytosol)
   Genes: g.423.peg.2071 and g.423.peg.2071

6. S lactate acetaldehyde lyase formate forming, irreversible
   (S)-lactate -> acetaldehyde + Formate  (cytosol)
   Genes: g.423.peg.3306

7. acetaldehyde dehydrogenase (acetylating), EC 1.2.1.10
   acetaldehyde + CoA + NAD+ <-> Acetyl-CoA + H+ + NADH  (cytosol)

8. Acetyl-CoA:carbon-dioxide ligase (ADP-forming)
   Acetyl-CoA + Carboxybiotin-carboxyl-carrier protein -> Holocarboxylase (biotin covalent bound to Lys residue of apoC) + Malonyl-CoA  (cytosol)
   Genes: (g.423.peg.2770 or g.423.peg.1120) and (g.423.peg.2890 or g.423.peg.1120)

9. phosphotransacetylase, EC 2.3.1.8
   Acetyl-CoA + phosphate <-> Acetyl phosphate + CoA  (cytosol)
   Genes: g.423.peg.3415

10. acetate kinase, EC 2.7.2.1, 2.7.2.15
   acetate + ATP <-> Acetyl phosphate + ADP  (cytosol)
   Genes: g.423.peg.2764

11. acylphosphatase (2), EC 3.6.1.7
   Acetyl phosphate + H2O -> acetate + H+ + phosphate  (cytosol)
   Genes: g.423.peg.4209

12. L-Lactate dehydrogenase (ubiquinone), EC 1.1.2.3
   (S)-lactate + Ubiquinone-8 -> pyruvate + Ubiquinol-8  (cytosol)
   Genes: g.423.peg.2511

13. L-Lactate dehydrogenase, reversible
   2 Ferricytochrome c + (S)-lactate <-> 2 Ferrocytochrome C + 2 H+ + pyruvate  (cytosol)
   Genes: g.423.peg.2511

14. pyruvaldehyde NAD oxidoreductase
   H2O + methylglyoxal + NAD+ <-> 2 H+ + NADH + pyruvate  (cytosol)
   Genes: g.423.peg.1963

15. pyruvate oxidase
   H2O + pyruvate + Ubiquinone-8 -> acetate + CO2 + Ubiquinol-8  (cytosol)
   Genes: g.423.peg.3262

16. L-Lactate dehydrogenase (menaquinone), EC 1.1.2.3
   (S)-lactate + Menaquinone 8 -> Menaquinol 8 + pyruvate  (cytosol)
   Genes: g.423.peg.2511

17. Lactaldehyde Dehydrogenase, EC 1.2.1.23, 1.2.1.3
   H2O + (R)-lactaldehyde + NAD+ -> 2 H+ + (R)-lactate + NADH  (cytosol)
   Genes: g.423.peg.1963

18. Malic Enzyme (NADP), EC 1.1.1.40
   (S)-malate(2-) + NADP+ -> CO2 + NADPH + pyruvate  (cytosol)
   Genes: g.423.peg.2073

19. Methylglyoxal Synthase, EC 4.2.3.3
   Dihydroxyacetone phosphate -> methylglyoxal + phosphate  (cytosol)
   Genes: g.423.peg.1122

20. Lactoylglutathione Lyase, EC 4.4.1.5
   Reduced glutathione + methylglyoxal -> (R)-S-lactoylglutathionate(1-)  (cytosol)
   Genes: g.423.peg.2966 or g.423.peg.1309

Subsystem: Pyruvate metabolism